thiazole component of thiamine diphosphate biosynthesis I in Brevundimonas naejangsanensis
Subsystem of Brevundimonas-naejangsanensis (paromita98/RECONSTRUCTION-OF-GENOME-SCALE-METABOLIC-MODEL), a genome-scale metabolic model of Brevundimonas naejangsanensis. It holds 4 reactions and 4 genes.

1. 1-Deoxy-D-xylulose-5-phosphate pyruvate-lyase (carboxylating) (rxn03909_c0), EC 2.2.1.7, 4.1.3.37
   H+ + Pyruvate + Glyceraldehyde3-phosphate => CO2 + 1-deoxy-D-xylulose5-phosphate  (cytosol)
   Genes: NZ_CP032707_1_310240_308357

2. thiazole synthase (rxn27289_c0), EC 2.8.1.10
   1-deoxy-D-xylulose5-phosphate + C-terminal Gly-NH-CH(2)-C(O)SH residue + Iminoglycine => 2 H2O + (2R,5Z)-4-methyl-5-[2-(phosphonatooxy)ethylidene]-2,5-dihydro-1,3-thiazole-2-carboxylate + C-terminal Gly-Gly residue  (cytosol)
   Genes: NZ_CP032707_1_2990089_2989322

3. RXN-9787 (rxn25837_c0), EC 2.8.1.7
   L-Cysteine + a [ThiI sulfur-carrier protein]-L-cysteine => L-Alanine + a ThiI persulfide  (cytosol)
   Genes: NZ_CP032707_1_2604035_2605090 or NZ_CP032707_1_2608622_2609809

4. RXN-9788 (rxn25838_c0), EC 2.8.1.7
   2 Reducedferredoxin + a ThiI persulfide + Adenylated-ThiS-Proteins => AMP + 2 Oxidizedferredoxin + a [ThiI sulfur-carrier protein]-L-cysteine + C-terminal Gly-NH-CH(2)-C(O)SH residue  (cytosol)
   Genes: NZ_CP032707_1_2604035_2605090 or NZ_CP032707_1_2608622_2609809

Genes: NZ_CP032707_1_310240_308357, NZ_CP032707_1_2604035_2605090, NZ_CP032707_1_2608622_2609809, NZ_CP032707_1_2990089_2989322